bxh1_transposed_filled_constrained (YahyaFarooqi/AntiGEM): Purine and Pyrimidine Biosynthesis
Organism: Bacillus subtilis subsp. subtilis str. 168
16 reactions and 15 genes.
The model file names no subsystems; reactions are grouped by the subsystem or pathway that their identifiers have in BiGG, VMH, KEGG or MetaCyc, so a group may be only a fragment of its pathway.

- L-Aspartate + Carbamoyl phosphate => N-Carbamoyl-L-aspartate + H+ + Phosphate in the cytosol. Aspartate carbamoyltransferase (EC 2.1.3.2), encoded by pyrB [BSU15490].
- (S)-Dihydroorotate + H2O <=> N-Carbamoyl-L-aspartate + H+ in the cytosol. Dihydroorotase (EC 3.5.2.3), encoded by pyrC [BSU15500].
- (S)-Dihydroorotate + O2 <=> Hydrogen peroxide + Orotate in the cytosol. Dihydoorotic acid dehydrogenase  irreversible (EC 1.3.99.11), encoded by pyrK [BSU15530] and pyrD [BSU15540].
- Orotidine 5'-phosphate + Diphosphate <=> Orotate + 5-Phospho-alpha-D-ribose 1-diphosphate in the cytosol. Orotate phosphoribosyltransferase (EC 2.4.2.10), encoded by pyrE [BSU15560].
- L-Glutamine + H2O + 5-Phospho-alpha-D-ribose 1-diphosphate => L-Glutamate + Diphosphate + 5-Phospho-beta-D-ribosylamine in the cytosol. Glutamine phosphoribosyldiphosphate amidotransferase (EC 2.4.2.14), encoded by purF [BSU06490].
- ATP + Glycine + 5-Phospho-beta-D-ribosylamine => ADP + N1-(5-Phospho-D-ribosyl)glycinamide + H+ + Phosphate in the cytosol. Phosphoribosylglycinamide synthase (EC 6.3.4.13), encoded by purD [BSU06530].
- 10-Formyltetrahydrofolate + N1-(5-Phospho-D-ribosyl)glycinamide => N2-Formyl-N1-(5-phospho-D-ribosyl)glycinamide + H+ + 5,6,7,8-Tetrahydrofolate in the cytosol. Phosphoribosylglycinamide formyltransferase (EC 2.1.2.2), encoded by purN [BSU06510].
- 10-Formyltetrahydrofolate + 5-Amino-1-(5-Phospho-D-ribosyl)imidazole-4-carboxamide <=> 5-Formamido-1-(5-phospho-D-ribosyl)imidazole-4-carboxamide + 5,6,7,8-Tetrahydrofolate in the cytosol. Phosphoribosylaminoimidazolecarboxamide formyltransferase (EC 2.1.2.3), encoded by purH [BSU06520].
- 5-Formamido-1-(5-phospho-D-ribosyl)imidazole-4-carboxamide => H2O + IMP in the cytosol. IMP cyclohydrolase (EC 2.1.2.3, 3.5.4.10), encoded by purH [BSU06520].
- L-Aspartate + GTP + IMP => N6-(1,2-Dicarboxyethyl)-AMP + GDP + 2 H+ + Phosphate in the cytosol. Adenylosuccinate synthase (EC 6.3.4.4), encoded by purA [BSU40420].
- N6-(1,2-Dicarboxyethyl)-AMP <=> AMP + Fumarate in the cytosol. Adenylsuccinate lyase (EC 4.3.2.2), encoded by purB [BSU06440].
- (S)-2-[5-Amino-1-(5-phospho-D-ribosyl)imidazole-4-carboxamido]succinate <=> 5-Amino-1-(5-Phospho-D-ribosyl)imidazole-4-carboxamide + Fumarate in the cytosol. Adenylosuccinate lyase (EC 4.3.2.2), encoded by purB [BSU06440].
- H2O + IMP + Nicotinamide adenine dinucleotide => H+ + Nicotinamide adenine dinucleotide - reduced + Xanthosine 5'-phosphate in the cytosol. IMP dehydrogenase (EC 1.1.1.205), encoded by guaB [BSU00090].
- ATP + L-Glutamine + H2O + Xanthosine 5'-phosphate => AMP + L-Glutamate + GMP + 2 H+ + Diphosphate in the cytosol. GMP synthase (EC 6.3.5.2), encoded by guaA [BSU06360].
- 5-amino-1-(5-phospho-D-ribosyl)imidazole-4-carboxylate + L-Aspartate + ATP <=> (S)-2-[5-Amino-1-(5-phospho-D-ribosyl)imidazole-4-carboxamido]succinate + ADP + H+ + Phosphate in the cytosol. Phosphoribosylaminoimidazolesuccinocarboxamide synthase (EC 6.3.2.6), encoded by purC [BSU06450].
- H+ + Orotidine 5'-phosphate => CO2 + UMP in the cytosol. Orotidine-5'-phosphate decarboxylase (EC 4.1.1.23), encoded by pyrF [BSU15550].

Genes: purB, purA, purH, pyrB, pyrC, pyrK, pyrD, purF, purN, guaA, guaB, purD, purC, pyrF, pyrE